Valine, leucine and isoleucine biosynthesis in an organism or community that the file does not name
Subsystem of MEint2297_SEED_model (joshamilton/Hamilton_acI_2017), a genome-scale metabolic model of an organism or community that the file does not name. It holds 9 reactions and 6 genes.
The model file names no subsystems; reactions are grouped by the subsystem or pathway that their identifiers have in BiGG, VMH, KEGG or MetaCyc, so a group may be only a fragment of its pathway.

- 3-Methyl-2-oxobutanoate + H2O + Acetyl-CoA -> H+ + 2-Isopropylmalate + CoA in the cytosol_0. 3-Carboxy-3-hydroxy-4-methylpentanoate 3-methyl-2-oxobutanoate-lyase (EC 4.1.3.12), encoded by MEint2297_CDS_2475.
- 2-Isopropylmalate <-> 2-Isopropylmaleate + H2O in the cytosol_0. 2-Isopropylmalate hydro-lyase (EC 4.2.1.33), encoded by MEint2297_CDS_1587 or MEint2297_CDS_1586.
- 3-Isopropylmalate <-> 2-Isopropylmaleate + H2O in the cytosol_0. 3-Isopropylmalate hydro-lyase (EC 4.2.1.33), encoded by MEint2297_CDS_1586 and MEint2297_CDS_1587.
- 2,3-Dihydroxy-3-methylvalerate -> 3MOP + H2O in the cytosol_0. 2 3 Dihydroxy 3 methylpentanoate hydro lyase (EC 4.2.1.9), encoded by MEint2297_CDS_1541.
- NAD + 3-Isopropylmalate <-> 2-isopropyl-3-oxosuccinate + H+ + NADH in the cytosol_0. 3-Isopropylmalate:NAD+ oxidoreductase (EC 1.1.1.85), encoded by MEint2297_CDS_1536.
- 2-isopropyl-3-oxosuccinate + H+ -> CO2 + 4MOP in the cytosol_0. 2-Oxo-4-methyl-3-carboxypentanoate decarboxylation, encoded by unknown gene.
- NADP + 2,3-Dihydroxy-3-methylvalerate <-> H+ + (R)-3-Hydroxy-3-methyl-2-oxopentanoate + NADPH in the cytosol_0. 2 3 Dihydroxy 3 methylpentanoate NADP oxidoreductase (EC 1.1.1.86), encoded by MEint2297_CDS_1538.
- 2-Aceto-2-hydroxybutanoate <-> (R)-3-Hydroxy-3-methyl-2-oxopentanoate in the cytosol_0. (S)-2-Aceto-2-hydroxybutanoate:NADP+ oxidoreductase (isomerizing) (EC 5.4.99.3), encoded by MEint2297_CDS_1538.
- NADP + 2,3-Dihydroxy-isovalerate <-> H+ + 2-Oxo-3-hydroxyisovalerate + NADPH in the cytosol_0. 2 3 Dihydroxy 3 methylbutanoate NADP oxidoreductase (EC 1.1.1.86), encoded by MEint2297_CDS_1538.

Genes: MEint2297_CDS_2475, MEint2297_CDS_1541, MEint2297_CDS_1536, MEint2297_CDS_1538, MEint2297_CDS_1587, MEint2297_CDS_1586